# Cardiolipin Biosynthesis CL(10:0/12:0/i-15:0/i-21:0) (SMP0176860, PW178552)

Organism: Homo sapiens
Category: Metabolite Pathway / Metabolic

## Description
Cardiolipin (CL) is an important component of the inner mitochondrial membrane where it constitutes about 20% of the total lipid composition. It is essential for the optimal function of numerous enzymes that are involved in mitochondrial energy metabolism (Wikipedia). Cardiolipin biosynthesis occurs mainly in the mitochondria, but there also exists an alternative synthesis route for CDP-diacylglycerol that takes place in the endoplasmic reticulum. This second route may supplement this pathway. All membrane-localized enzymes are coloured dark green in the image. First, dihydroxyacetone phosphate (or glycerone phosphate) from glycolysis is used by the cytosolic enzyme glycerol-3-phosphate dehydrogenase [NAD(+)] to synthesize sn-glycerol 3-phosphate. Second, the mitochondrial outer membrane enzyme glycerol-3-phosphate acyltransferase esterifies an acyl-group to the sn-1 position of sn-glycerol 3-phosphate to form 1-acyl-sn-glycerol 3-phosphate (lysophosphatidic acid or LPA). Third, the enzyme 1-acyl-sn-glycerol-3-phosphate acyltransferase converts LPA into phosphatidic acid (PA or 1,2-diacyl-sn-glycerol 3-phosphate) by esterifying an acyl-group to the sn-2 position of the glycerol backbone. PA is then transferred to the inner mitochondrial membrane to continue cardiolipin synthesis. Fourth, magnesium-dependent phosphatidate cytidylyltransferase catalyzes the conversion of PA into CDP-diacylglycerol. Fifth, CDP-diacylglycerol--glycerol-3-phosphate 3-phosphatidyltransferase synthesizes phosphatidylglycerophosphate (PGP). Sixth, phosphatidylglycerophosphatase and protein-tyrosine phosphatase dephosphorylates PGP to form phosphatidylglycerol (PG). Last, cardiolipin synthase catalyzes the synthesis of cardiolipin by transferring a phosphatidyl group from a second CDP-diacylglycerol to PG. It requires a divalent metal cation cofactor.

## Proteins
Glycerol-3-phosphate dehydrogenase [NAD(+)], cytoplasmic (GPD1, P21695); 1-Acyl-sn-glycerol-3-phosphate acyltransferase epsilon (AGPAT5, Q9NUQ2); Phosphatidate cytidylyltransferase 2 (CDS2, O95674); CDP-diacylglycerol--glycerol-3-phosphate 3-phosphatidyltransferase, mitochondrial (PGS1, Q32NB8); Phosphatidylglycerophosphatase and protein-tyrosine phosphatase 1 (PTPMT1, Q8WUK0); Cardiolipin synthase (CRLS1, Q9UJA2); Glycerol-3-phosphate acyltransferase

## Genes in the diagram
GPAM

## Metabolites
CDP-DG(10:0/12:0); CDP-DG(i-15:0/i-21:0); Coenzyme A; Cytidine monophosphate; Cytidine triphosphate; Decanoyl-CoA; Dihydroxyacetone phosphate; Glycerol 3-phosphate; Hydrogen Ion; Lauroyl-CoA; LysoPA(10:0/0:0); NAD; NADH; PA(10:0/12:0); PG(16:0/16:0); PGP(10:0/12:0); Phosphate; Pyrophosphate; Water

## Reactions among these elements
1. Dihydroxyacetone phosphate + NADH => Glycerol 3-phosphate + NAD; enzyme: Glycerol-3-phosphate dehydrogenase [NAD(+)], cytoplasmic (GPD1)
2. Decanoyl-CoA + Glycerol 3-phosphate => Coenzyme A + LysoPA(10:0/0:0); enzyme: Glycerol-3-phosphate acyltransferase (GPAM), glycerol-3-phosphate acyltransferase
3. LysoPA(10:0/0:0) + Lauroyl-CoA => Coenzyme A + PA(10:0/12:0); enzyme: 1-Acyl-sn-glycerol-3-phosphate acyltransferase epsilon

## References
PMID 16678169, PMID 21173190, PMID 22409430, PMID 16460752, PMID 24549054, PMID 7772607, PMID 14702039, PMID 17974005